Organism: Bos taurus
Category: Metabolic

Reactions:
1. NADH + Dihydroxyacetone phosphate + Hydrogen Ion => NAD + Glycerol 3-phosphate; enzyme: Glycerol-3-phosphate dehydrogenase [NAD(+)], cytoplasmic (GPD1)
2. Docosanoyl-CoA + Glycerol 3-phosphate => Coenzyme A + LPA(22:0/0:0); enzyme: Dihydroxyacetone phosphate acyltransferase (GNPAT)
3. Transport: LPA(22:0/0:0) [Mitochondrial Outer Membrane] => LPA(22:0/0:0) [Endoplasmic Reticulum Membrane]
4. Stearoyl-CoA + LPA(22:0/0:0) => Coenzyme A + PA(22:0/18:0); enzyme: 1-acyl-sn-glycerol-3-phosphate acyltransferase alpha (AGPAT1)
5. Water + PA(22:0/18:0) => DG(22:0/18:0/0:0) + Phosphate; enzyme: Lipin 1 (LPIN1)
6. Isoheptadecanoyl-CoA + DG(22:0/18:0/0:0) => Coenzyme A + TG(22:0/18:0/i-17:0); enzyme: Diacylglycerol O-acyltransferase 1 (DGAT1)

Linked pathways:
Glycolysis via Dihydroxyacetone phosphate

Proteins:
Glycerol-3-phosphate dehydrogenase [NAD(+)], cytoplasmic (GPD1, Q5EA88); Dihydroxyacetone phosphate acyltransferase (GNPAT, A4IF87); Lipin 1 (LPIN1, E1BPE8); Diacylglycerol O-acyltransferase 1 (DGAT1, Q8MK44); 1-acyl-sn-glycerol-3-phosphate acyltransferase alpha (AGPAT1, Q95JH2)

Metabolites:
Coenzyme A; DG(22:0/18:0/0:0); Dihydroxyacetone phosphate; Docosanoyl-CoA; Glycerol 3-phosphate; Hydrogen Ion; Isoheptadecanoyl-CoA; LPA(22:0/0:0); NAD; NADH; PA(22:0/18:0); Phosphate; Stearoyl-CoA; TG(22:0/18:0/i-17:0); Water

Description:
A triglyceride (TG, triacylglycerol, TAG, or triacylglyceride) is an ester derived from glycerol and three fatty acids. Triglycerides are the main constituents of body fat in humans and other animals, as well as vegetable fat. They are also present in the blood to enable the bidirectional transference of adipose fat and blood glucose from the liver, and are a major component of human skin oils (Wikipedia). De novo biosynthesis of triglycerides is also known as the phosphatidic acid pathway, and it is mainly associated with the liver and adipose tissue. All membrane-localized enzymes are coloured dark green in the image. First, dihydroxyacetone phosphate (or glycerone phosphate) from glycolysis is used by the cytosolic enzyme glycerol-3-phosphate dehydrogenase [NAD(+)] to synthesize sn-glycerol 3-phosphate. Second, the mitochondrial outer membrane enzyme glycerol-3-phosphate acyltransferase esterifies an acyl-group to the sn-1 position of sn-glycerol 3-phosphate to form 1-acyl-sn-glycerol 3-phosphate (lysophosphatidic acid or LPA). The next three steps are localized to the endoplasmic reticulum membrane. The enzyme 1-acyl-sn-glycerol-3-phosphate acyltransferase converts LPA into phosphatidic acid (1,2-diacyl-sn-glycerol 3-phosphate) by esterifying an acyl-group to the sn-2 position of the glycerol backbone. Next, magnesium-dependent phosphatidate phosphatase catalyzes the conversion of phosphatidic acid into diacylglycerol. Last, the enzyme diacylglycerol O-acyltransferase synthesizes triacylglycerol from diacylglycerol and a fatty acyl-CoA.

Pathway: De Novo Triacylglycerol Biosynthesis TG(22:0/18:0/i-17:0) (SMP0109872, PW110915)